AGORA2 Edwardsiella tarda DT: Tetrahydrobiopterin metabolism
Organism: Edwardsiella tarda DT
3 reactions and 4 genes.

1. 6, 7-Dihydropteridine Reductase (DHPR), EC 1.5.1.34
   6,7-dihydrobiopterin + H+ + NADH → NAD+ + 5,6,7,8-tetrahydrobiopterin  (cytosol)
   Genes: ETDT_RS01405

2. GTP Cyclohydrolase I (GTPCI), EC 3.5.4.16
   GTP + H2O → 7,8-dihydroneopterin 3-triphosphate(4-) + Formate + H+  (cytosol)
   Genes: ETDT_RS06100 or (ETDT_RS03585 or WP_035602793.1)

3. NADPH:6, 7-Dihydropteridine Oxidoreductase Ec:1.5.1.34 (r0398)
   6,7-dihydrobiopterin + H+ + NADPH → NADP+ + 5,6,7,8-tetrahydrobiopterin  (cytosol)
   Genes: ETDT_RS01405

Genes: ETDT_RS01405, ETDT_RS06100, ETDT_RS03585, WP_035602793.1